One subsystem of Path2Models BMID000000140402, a genome-scale metabolic model of Clostridium sticklandii (strain ATCC 12662 / DSM 519 / JCM 1433 / NCIB 10654): 2 reactions and 5 genes.
The model assigns no subsystems; reactions are grouped by the KEGG pathway of their KEGG reaction, so a group may be only a fragment of its pathway. Arrows are two-way because the pipeline did not curate directions.

- 2-oxoglutarate + L-tyrosine zwitterion <-> 3-(4-hydroxyphenyl)pyruvate + L-glutamate in the intracellular. L-tyrosine:2-oxoglutarate aminotransferase (EC 2.6.1.1, 2.6.1.5, 2.6.1.57, 2.6.1.9), encoded by CLOST_0430 or CLOST_0954 or CLOST_1222 or CLOST_1239 or CLOST_0522.
- H(+) + H2O + dioxygen + L-tyrosine zwitterion <-> H(+) + NH4(+) + 3-(4-hydroxyphenyl)pyruvate + hydrogen peroxide in the intracellular. L-Tyrosine:oxygen oxidoreductase (deaminating) (EC 1.4.3.2), encoded by CLOST_0430 or CLOST_0522 or CLOST_0954 or CLOST_1222 or CLOST_1239.

Subsystem: Isoquinoline alkaloid biosynthesis